# Fatty acid metabolism - Burkholderia gladioli BSR3
KEGG pathway bgd01212
Organism: Burkholderia gladioli BSR3 (Prokaryotes > Bacteria > Betaproteobacteria > Burkholderia)
Genes are placed on KEGG's reference pathway by orthology. The organism may not use every step.
Only part of this genome's gene assignments is listed here.
Class: Pathway map

beta-Oxidation (module M00087, complete in this genome):
(1) Palmitoyl-CoA => trans-Hexadec-2-enoyl-CoA. Palmitoyl-CoA + FAD <=> trans-Hexadec-2-enoyl-CoA + FADH2 (R01279, EC 1.3.8.7). Catalysed by acyl-CoA dehydrogenase: bgla_2g22060.
(2) trans-Hexadec-2-enoyl-CoA <=> (S)-3-Hydroxyhexadecanoyl-CoA. (S)-3-Hydroxyhexadecanoyl-CoA <=> trans-Hexadec-2-enoyl-CoA + H2O (R04738, EC 4.2.1.17). Catalysed by enoyl-CoA hydratase: bgla_1g04850, bgla_2g20890.
(3) (S)-3-Hydroxyhexadecanoyl-CoA <=> 3-Oxopalmitoyl-CoA. (S)-3-Hydroxyhexadecanoyl-CoA + NAD+ <=> 3-Oxopalmitoyl-CoA + NADH + H+ (R04737, EC 1.1.1.35). Catalysed by 3-hydroxyacyl-CoA dehydrogenase: bgla_1g23730.
(4) 3-Oxopalmitoyl-CoA <=> Tetradecanoyl-CoA + Acetyl-CoA. Reaction R03991.
(5) Tetradecanoyl-CoA => trans-Tetradec-2-enoyl-CoA. Tetradecanoyl-CoA + FAD <=> trans-Tetradec-2-enoyl-CoA + FADH2 (R03990, EC 1.3.8.7). Catalysed by acyl-CoA dehydrogenase: bgla_2g22060.
(6) trans-Tetradec-2-enoyl-CoA <=> (S)-3-Hydroxytetradecanoyl-CoA. (S)-3-Hydroxytetradecanoyl-CoA <=> trans-Tetradec-2-enoyl-CoA + H2O (R04740, EC 4.2.1.17). Catalysed by enoyl-CoA hydratase: bgla_1g04850, bgla_2g20890.
(7) (S)-3-Hydroxytetradecanoyl-CoA <=> 3-Oxotetradecanoyl-CoA. (S)-3-Hydroxytetradecanoyl-CoA + NAD+ <=> 3-Oxotetradecanoyl-CoA + NADH (R04739, EC 1.1.1.35). Catalysed by 3-hydroxyacyl-CoA dehydrogenase: bgla_1g23730.
(8) 3-Oxotetradecanoyl-CoA <=> Lauroyl-CoA + Acetyl-CoA. Reaction R03858.
(9) Lauroyl-CoA => 2-trans-Dodecenoyl-CoA. Lauroyl-CoA + FAD <=> 2-trans-Dodecenoyl-CoA + FADH2 (R03857, EC 1.3.8.7). Catalysed by acyl-CoA dehydrogenase: bgla_2g22060.
(10) 2-trans-Dodecenoyl-CoA <=> (S)-3-Hydroxydodecanoyl-CoA. (S)-3-Hydroxydodecanoyl-CoA <=> 2-trans-Dodecenoyl-CoA + H2O (R04170, EC 4.2.1.17). Catalysed by enoyl-CoA hydratase: bgla_1g04850, bgla_2g20890.
(11) (S)-3-Hydroxydodecanoyl-CoA <=> 3-Oxododecanoyl-CoA. (S)-3-Hydroxydodecanoyl-CoA + NAD+ <=> 3-Oxododecanoyl-CoA + NADH + H+ (R04741, EC 1.1.1.35). Catalysed by 3-hydroxyacyl-CoA dehydrogenase: bgla_1g23730.
(12) 3-Oxododecanoyl-CoA <=> Decanoyl-CoA + Acetyl-CoA. Reaction R04742.
(13) Decanoyl-CoA => trans-Dec-2-enoyl-CoA. Decanoyl-CoA + FAD <=> trans-Dec-2-enoyl-CoA + FADH2 (R04754, EC 1.3.8.7). Catalysed by acyl-CoA dehydrogenase: bgla_2g22060.
(14) trans-Dec-2-enoyl-CoA <=> (S)-Hydroxydecanoyl-CoA. (S)-Hydroxydecanoyl-CoA <=> trans-Dec-2-enoyl-CoA + H2O (R04744, EC 4.2.1.17). Catalysed by enoyl-CoA hydratase: bgla_1g04850, bgla_2g20890.
(15) (S)-Hydroxydecanoyl-CoA <=> 3-Oxodecanoyl-CoA. (S)-Hydroxydecanoyl-CoA + NAD+ <=> 3-Oxodecanoyl-CoA + NADH + H+ (R04743, EC 1.1.1.35). Catalysed by 3-hydroxyacyl-CoA dehydrogenase: bgla_1g23730.
(16) 3-Oxodecanoyl-CoA <=> Octanoyl-CoA + Acetyl-CoA. Reaction R03778.
(17) Octanoyl-CoA => trans-Oct-2-enoyl-CoA. Octanoyl-CoA + FAD <=> trans-Oct-2-enoyl-CoA + FADH2 (R03777, EC 1.3.8.7). Catalysed by acyl-CoA dehydrogenase: bgla_2g22060.
(18) trans-Oct-2-enoyl-CoA <=> (S)-3-Hydroxyoctanoyl-CoA. (S)-3-Hydroxyoctanoyl-CoA <=> trans-Oct-2-enoyl-CoA + H2O (R04746, EC 4.2.1.17). Catalysed by enoyl-CoA hydratase: bgla_1g04850, bgla_2g20890.
(19) (S)-3-Hydroxyoctanoyl-CoA <=> 3-Oxooctanoyl-CoA. (S)-3-Hydroxyoctanoyl-CoA + NAD+ <=> 3-Oxooctanoyl-CoA + NADH + H+ (R04745, EC 1.1.1.35). Catalysed by 3-hydroxyacyl-CoA dehydrogenase: bgla_1g23730.
(20) 3-Oxooctanoyl-CoA <=> Hexanoyl-CoA + Acetyl-CoA. Reaction R04747.
(21) Hexanoyl-CoA => trans-Hex-2-enoyl-CoA. Hexanoyl-CoA + FAD <=> trans-Hex-2-enoyl-CoA + FADH2 (R04751, EC 1.3.8.7). Catalysed by acyl-CoA dehydrogenase: bgla_2g22060.
(22) trans-Hex-2-enoyl-CoA <=> (S)-Hydroxyhexanoyl-CoA. (S)-Hydroxyhexanoyl-CoA <=> trans-Hex-2-enoyl-CoA + H2O (R04749, EC 4.2.1.17). Catalysed by enoyl-CoA hydratase: bgla_1g04850, bgla_2g20890.
(23) (S)-Hydroxyhexanoyl-CoA <=> 3-Oxohexanoyl-CoA. (S)-Hydroxyhexanoyl-CoA + NAD+ <=> 3-Oxohexanoyl-CoA + NADH + H+ (R04748, EC 1.1.1.35). Catalysed by 3-hydroxyacyl-CoA dehydrogenase: bgla_1g23730.
(24) 3-Oxohexanoyl-CoA <=> Butanoyl-CoA + Acetyl-CoA. Acetyl-CoA + Butanoyl-CoA <=> CoA + 3-Oxohexanoyl-CoA (R01177, EC 2.3.1.9). Catalysed by acetyl-CoA C-acetyltransferase: bgla_1g20100, bgla_1g22610, bgla_1g22670, bgla_1g23710, bgla_1g36190, bgla_1g36950.
(25) Butanoyl-CoA <=> Crotonoyl-CoA. Butanoyl-CoA + FAD <=> FADH2 + Crotonoyl-CoA (R01175, EC 1.3.8.7). Catalysed by acyl-CoA dehydrogenase: bgla_2g22060.
(26) Crotonoyl-CoA <=> (S)-3-Hydroxybutanoyl-CoA. (S)-3-Hydroxybutanoyl-CoA <=> Crotonoyl-CoA + H2O (R03026, EC 4.2.1.17). Catalysed by enoyl-CoA hydratase: bgla_1g04850, bgla_2g20890.
(27) (S)-3-Hydroxybutanoyl-CoA <=> Acetoacetyl-CoA. (S)-3-Hydroxybutanoyl-CoA + NAD+ <=> Acetoacetyl-CoA + NADH + H+ (R01975, EC 1.1.1.35). Catalysed by 3-hydroxyacyl-CoA dehydrogenase: bgla_1g23730.
(28) Acetoacetyl-CoA <=> Acetyl-CoA. 2 Acetyl-CoA <=> CoA + Acetoacetyl-CoA (R00238, EC 2.3.1.9). Catalysed by acetyl-CoA C-acetyltransferase: bgla_1g20100, bgla_1g22610, bgla_1g22670, bgla_1g23710, bgla_1g36190, bgla_1g36950.

Further reactions:
  Acetoacetyl-[acp] => (3R)-3-Hydroxybutanoyl-[acyl-carrier protein]. (3R)-3-Hydroxybutanoyl-[acyl-carrier protein] + NADP+ <=> Acetoacetyl-[acp] + NADPH + H+ (R04533, EC 1.1.1.100). Catalysed by 3-oxoacyl-[acyl-carrier protein] reductase: bgla_1g10410, bgla_1g15240, bgla_1g26350, bgla_1g31130, bgla_2g04610, bgla_2g15190.
  3-Oxohexanoyl-[acp] => (3R)-3-Hydroxyhexanoyl-[acyl-carrier protein]. (3R)-3-Hydroxyhexanoyl-[acyl-carrier protein] + NADP+ <=> 3-Oxohexanoyl-[acp] + NADPH + H+ (R04953, EC 1.1.1.100). Catalysed by 3-oxoacyl-[acyl-carrier protein] reductase: bgla_1g10410, bgla_1g15240, bgla_1g26350, bgla_1g31130, bgla_2g04610, bgla_2g15190.
  3-Oxooctanoyl-[acp] => (3R)-3-Hydroxyoctanoyl-[acyl-carrier protein]. (3R)-3-Hydroxyoctanoyl-[acyl-carrier protein] + NADP+ <=> 3-Oxooctanoyl-[acp] + NADPH + H+ (R04536, EC 1.1.1.100). Catalysed by 3-oxoacyl-[acyl-carrier protein] reductase: bgla_1g10410, bgla_1g15240, bgla_1g26350, bgla_1g31130, bgla_2g04610, bgla_2g15190.
  3-Oxodecanoyl-[acp] => (3R)-3-Hydroxydecanoyl-[acyl-carrier protein]. (3R)-3-Hydroxydecanoyl-[acyl-carrier protein] + NADP+ <=> 3-Oxodecanoyl-[acp] + NADPH (R04534, EC 1.1.1.100). Catalysed by 3-oxoacyl-[acyl-carrier protein] reductase: bgla_1g10410, bgla_1g15240, bgla_1g26350, bgla_1g31130, bgla_2g04610, bgla_2g15190.
  3-Oxododecanoyl-[acp] => (3R)-3-Hydroxydodecanoyl-[acyl-carrier protein]. (3R)-3-Hydroxydodecanoyl-[acyl-carrier protein] + NADP+ <=> 3-Oxododecanoyl-[acp] + NADPH + H+ (R04964, EC 1.1.1.100). Catalysed by 3-oxoacyl-[acyl-carrier protein] reductase: bgla_1g10410, bgla_1g15240, bgla_1g26350, bgla_1g31130, bgla_2g04610, bgla_2g15190.
  3-Oxotetradecanoyl-[acp] => (3R)-3-Hydroxytetradecanoyl-[acyl-carrier protein]. (3R)-3-Hydroxytetradecanoyl-[acyl-carrier protein] + NADP+ <=> 3-Oxotetradecanoyl-[acp] + NADPH + H+ (R04566, EC 1.1.1.100). Catalysed by 3-oxoacyl-[acyl-carrier protein] reductase: bgla_1g10410, bgla_1g15240, bgla_1g26350, bgla_1g31130, bgla_2g04610, bgla_2g15190.
  3-Oxohexadecanoyl-[acp] => (3R)-3-Hydroxypalmitoyl-[acyl-carrier protein]. (3R)-3-Hydroxypalmitoyl-[acyl-carrier protein] + NADP+ <=> 3-Oxohexadecanoyl-[acp] + NADPH + H+ (R04543, EC 1.1.1.100). Catalysed by 3-oxoacyl-[acyl-carrier protein] reductase: bgla_1g10410, bgla_1g15240, bgla_1g26350, bgla_1g31130, bgla_2g04610, bgla_2g15190.
  Acetyl-CoA => Malonyl-CoA. ATP + Acetyl-CoA + HCO3- <=> ADP + Orthophosphate + Malonyl-CoA (R00742, EC 6.4.1.2). Catalysed by acetyl-CoA carboxylase, biotin carboxylase subunit: bgla_1g05420, bgla_1g26950; acetyl-CoA carboxylase carboxyl transferase subunit alpha: bgla_1g26500; acetyl-CoA carboxylase carboxyl transferase subunit beta: bgla_2g18100; acetyl-CoA carboxylase biotin carboxyl carrier protein: bgla_1g05430, bgla_1g26940.
  Hexadecanoic acid => Palmitoyl-CoA. ATP + Hexadecanoic acid + CoA <=> AMP + Palmitoyl-CoA + Diphosphate (R01280, EC 6.2.1.3). Catalysed by long-chain-fatty-acid---CoA ligase: bgla_1g04870, bgla_1g18310, bgla_1g32660.
  3-Oxostearoyl-[acp] => (3R)-3-Hydroxyoctadecanoyl-[acyl-carrier protein]. 3-Oxostearoyl-[acp] + NADPH + H+ <=> (3R)-3-Hydroxyoctadecanoyl-[acyl-carrier protein] + NADP+ (R07763, EC 1.1.1.100). Catalysed by 3-oxoacyl-[acyl-carrier protein] reductase: bgla_1g10410, bgla_1g15240, bgla_1g26350, bgla_1g31130, bgla_2g04610, bgla_2g15190.

Modules complete in this genome:
  beta-Oxidation, acyl-CoA synthesis (M00086)
  Fatty acid biosynthesis, elongation (M00083)
  beta-Oxidation (M00087)
